Sulfur metabolism in Polyangium brachysporum DSM 7029
Subsystem of EMBL GEMs Polyangium brachysporum DSM 7029, a genome-scale metabolic model of Polyangium brachysporum DSM 7029. It holds 4 reactions and 5 genes.
The model file names no subsystems; reactions are grouped by the subsystem or pathway that their identifiers have in BiGG, VMH, KEGG or MetaCyc, so a group may be only a fragment of its pathway.

- Adenosine 5'-phosphosulfate + Reduced thioredoxin -> AMP + 2 H+ + Sulfite + Oxidized thioredoxin in the cytosol. Adenosine 5'-phosphosulfate reductase; (EC 1.8.4.10), encoded by WP_047194526.1.
- 5 H+ + 3 Nicotinamide adenine dinucleotide phosphate - reduced + Sulfite -> 3 H2O + Hydrogen sulfide + 3 Nicotinamide adenine dinucleotide phosphate in the cytosol. Sulfite reductase (NADPH2) (EC 1.8.1.2), encoded by WP_047194527.1 and WP_053013948.1.
- Reduced FMN + O2 + Taurine -> Aminoacetaldehyde + FMN + H+ + H2O + Sulfite in the cytosol. FMNH2 dependent monooxygenase, encoded by WP_047196443.1.
- Aminoacetaldehyde + H2O + Nicotinamide adenine dinucleotide -> Glycine + 2 H+ + Nicotinamide adenine dinucleotide - reduced in the cytosol. Aminoacetaldehyde oxidation, encoded by WP_047194033.1.